BY (cumbof/muODE): succinate to cytochrome c oxidase via plastocyanin
Organism: an organism or community that the file does not name
7 reactions and 1 gene.

- Fumarate + Menaquinol 8 → Succinate + Menaquinone 8 in the cytosol. fumarate reductase (EC 1.3.5.1), encoded by CM170637_1_1173.
- Succinate + Ubiquinone-8 → Fumarate + Ubiquinol-8 in the cytosol. fumarate reductase complex (i.e. FRD, involved in anaerobic respiration, repressed in aerobic respiration) (EC 1.3.5.1), encoded by CM170637_1_1173.
- Fumarate + 2-Demethylmenaquinol 8 → Succinate + 2-Demethylmenaquinone 8 in the cytosol. fumarate reductase (EC 1.3.5.1), encoded by CM170637_1_1173.
- Succinate + Ubiquinone-6 → Fumarate + Ubiquinol-6 in the cytosol. Succinic dehydrogenase (EC 1.3.5.1), encoded by CM170637_1_1173.
- Fumarate + Menaquinol6 → Succinate + Menaquinone6 in the cytosol. fumarate reductase (EC 1.3.5.1), encoded by CM170637_1_1173.
- Fumarate [cytosol] + mql7 [extracellular space] ⇌ Succinate [cytosol] + Menaquinone 7 [extracellular space]. succinate dehydrogenase (menaquinol 7:0 proton) (EC 1.3.5.1), encoded by CM170637_1_1173.
- Fumarate [cytosol] + methymenaquinol 7 [extracellular space] → Succinate [cytosol] + methylmenaquinone 7 [extracellular space]. succinate dehydrogenase (methylmenaquinol 7: 0proton) (EC 1.3.5.1), encoded by CM170637_1_1173.